B. adolescentis H1 (complicatedZ/CGP): Pantothenate and CoA biosynthesis
Organism: an organism or community that the file does not name
11 reactions and 8 genes.
The model file names no subsystems; reactions are grouped by the subsystem or pathway that their identifiers have in BiGG, VMH, KEGG or MetaCyc, so a group may be only a fragment of its pathway.

1. CoA:apo-[acyl-carrier-protein] pantetheinephosphotransferase (rxn06023_c0), EC 2.7.8.-, 2.7.8.7
   CoA + apo-ACP <-> Adenosine 3-5-bisphosphate + ACP  (cytosol)
   Genes: AAJKHIPM_00896

2. ATP:pantothenate 4'-phosphotransferase (rxn12510_c0), EC 2.7.1.33
   ATP + PAN -> ADP + H+ + 4-phosphopantothenate  (cytosol)
   Genes: AAJKHIPM_00647

3. (R)-4'-Phosphopantothenate:L-cysteine ligase (rxn09177_c0), EC 6.3.2.5
   CTP + L-Cysteine + 4-phosphopantothenate -> PPi + CMP + 2 H+ + (R)-4'-Phosphopantothenoyl-L-cysteine  (cytosol)
   Genes: AAJKHIPM_00646

4. N-[(R)-4'-Phosphopantothenoyl]-L-cysteine carboxy-lyase (rxn02341_c0), EC 4.1.1.36
   H+ + (R)-4'-Phosphopantothenoyl-L-cysteine -> CO2 + Phosphopantetheine  (cytosol)
   Genes: AAJKHIPM_00646

5. ATP:pantetheine-4'-phosphate adenylyltransferase (rxn02175_c0), EC 2.7.7.3
   ATP + Phosphopantetheine -> PPi + Dephospho-CoA  (cytosol)
   Genes: AAJKHIPM_00929

6. ATP:dephospho-CoA 3'-phosphotransferase (rxn00100_c0), EC 2.7.1.24
   ATP + Dephospho-CoA -> ADP + CoA + H+  (cytosol)
   Genes: AAJKHIPM_00413

7. (R)-4'-Phosphopantothenate:L-cysteine ligase (rxn12512_c0), EC 6.3.2.5, 6.3.2.51
   ATP + L-Cysteine + 4-phosphopantothenate -> PPi + AMP + 2 H+ + (R)-4'-Phosphopantothenoyl-L-cysteine  (cytosol)
   Genes: AAJKHIPM_00646

8. ATP:pantothenate 4'-phosphotransferase (rxn03047_c0), EC 2.7.1.33
   ATP + N-Pantothenoylcysteine -> ADP + H+ + (R)-4'-Phosphopantothenoyl-L-cysteine  (cytosol)
   Genes: AAJKHIPM_00647

9. ATP:pantothenate 4'-phosphotransferase (rxn02128_c0), EC 2.7.1.33, 2.7.1.34
   ATP + Pantetheine -> ADP + H+ + Phosphopantetheine  (cytosol)
   Genes: AAJKHIPM_00647

10. 2,3-Dihydroxy-3-methylbutanoate:NADP+ oxidoreductase (isomerizing) (rxn02186_c0), EC 1.1.1.86
   NADPH + H+ + ALCTT <-> NADP + 2,3-Dihydroxy-isovalerate  (cytosol)
   Genes: AAJKHIPM_01080 or AAJKHIPM_01079

11. 2,3-Dihydroxy-3-methylbutanoate hydro-lyase (rxn00898_c0), EC 4.2.1.9
   2,3-Dihydroxy-isovalerate -> H2O + 3-Methyl-2-oxobutanoate  (cytosol)
   Genes: AAJKHIPM_00583